blankName (saracardoso/Metabolic_Models): Protein assembly
Organism: Homo sapiens
24 reactions and 13 genes.

- 1827 ATP + 13 glycyl-tRNA(gly) + 1828 H2O + 63 L-alanyl-tRNA(ala) + 27 L-arginyl-tRNA(arg) + 17 L-asparaginyl-tRNA(asn) + 36 L-aspartyl-tRNA(asp) + 35 L-cysteinyl-tRNA(cys) + 20 L-glutaminyl-tRNA(gln) + 62 L-glutamyl-tRNA(glu) + 16 L-histidyl-tRNA(his) + 9 L-isoleucyl-tRNA(ile) + 64 L-leucyl-tRNA(leu) + 60 L-lysyl-tRNA(lys) + 7 L-methionyl-tRNA(met) + 35 L-phenylalanyl-tRNA(phe) + 24 L-prolyl-tRNA(pro) + 28 L-seryl-tRNA(ser) + 29 L-threonyl-tRNA(thr) + 2 L-tryptophanyl-tRNA(trp) + 19 L-tyrosyl-tRNA(tyr) + 43 L-valyl-tRNA(val) => 1827 ADP + albumin + 2425 H+ + 1827 Pi + 63 tRNA(ala) + 27 tRNA(arg) + 17 tRNA(asn) + 36 tRNA(asp) + 35 tRNA(cys) + 20 tRNA(gln) + 62 tRNA(glu) + 13 tRNA(gly) + 16 tRNA(his) + 9 tRNA(ile) + 64 tRNA(leu) + 60 tRNA(lys) + 7 tRNA(met) + 35 tRNA(phe) + 24 tRNA(pro) + 28 tRNA(ser) + 29 tRNA(thr) + 2 tRNA(trp) + 19 tRNA(tyr) + 43 tRNA(val) in the cytosol. MAR05151, encoded by ALB. Closed in the default model.
- 1269 ATP + 16 glycyl-tRNA(gly) + 1270 H2O + 34 L-alanyl-tRNA(ala) + 16 L-arginyl-tRNA(arg) + 19 L-asparaginyl-tRNA(asn) + 25 L-aspartyl-tRNA(asp) + 3 L-cysteinyl-tRNA(cys) + 17 L-glutaminyl-tRNA(gln) + 29 L-glutamyl-tRNA(glu) + 9 L-histidyl-tRNA(his) + 20 L-isoleucyl-tRNA(ile) + 59 L-leucyl-tRNA(leu) + 26 L-lysyl-tRNA(lys) + 14 L-methionyl-tRNA(met) + 25 L-phenylalanyl-tRNA(phe) + 16 L-prolyl-tRNA(pro) + 30 L-seryl-tRNA(ser) + 29 L-threonyl-tRNA(thr) + 3 L-tryptophanyl-tRNA(trp) + 9 L-tyrosyl-tRNA(tyr) + 24 L-valyl-tRNA(val) => 1269 ADP + antichymotrypsin + 1680 H+ + 1269 Pi + 34 tRNA(ala) + 16 tRNA(arg) + 19 tRNA(asn) + 25 tRNA(asp) + 3 tRNA(cys) + 17 tRNA(gln) + 29 tRNA(glu) + 16 tRNA(gly) + 9 tRNA(his) + 20 tRNA(ile) + 59 tRNA(leu) + 26 tRNA(lys) + 14 tRNA(met) + 25 tRNA(phe) + 16 tRNA(pro) + 30 tRNA(ser) + 29 tRNA(thr) + 3 tRNA(trp) + 9 tRNA(tyr) + 24 tRNA(val) in the cytosol. MAR05152, encoded by SERPINA3. Closed in the default model.
- 1254 ATP + 24 glycyl-tRNA(gly) + 1255 H2O + 26 L-alanyl-tRNA(ala) + 7 L-arginyl-tRNA(arg) + 19 L-asparaginyl-tRNA(asn) + 24 L-aspartyl-tRNA(asp) + 3 L-cysteinyl-tRNA(cys) + 18 L-glutaminyl-tRNA(gln) + 32 L-glutamyl-tRNA(glu) + 13 L-histidyl-tRNA(his) + 20 L-isoleucyl-tRNA(ile) + 51 L-leucyl-tRNA(leu) + 34 L-lysyl-tRNA(lys) + 10 L-methionyl-tRNA(met) + 27 L-phenylalanyl-tRNA(phe) + 19 L-prolyl-tRNA(pro) + 25 L-seryl-tRNA(ser) + 30 L-threonyl-tRNA(thr) + 3 L-tryptophanyl-tRNA(trp) + 6 L-tyrosyl-tRNA(tyr) + 27 L-valyl-tRNA(val) => 1254 ADP + antitrypsin + 1657 H+ + 1254 Pi + 26 tRNA(ala) + 7 tRNA(arg) + 19 tRNA(asn) + 24 tRNA(asp) + 3 tRNA(cys) + 18 tRNA(gln) + 32 tRNA(glu) + 24 tRNA(gly) + 13 tRNA(his) + 20 tRNA(ile) + 51 tRNA(leu) + 34 tRNA(lys) + 10 tRNA(met) + 27 tRNA(phe) + 19 tRNA(pro) + 25 tRNA(ser) + 30 tRNA(thr) + 3 tRNA(trp) + 6 tRNA(tyr) + 27 tRNA(val) in the cytosol. MAR05153, encoded by SERPINA1. Closed in the default model.
- 13683 ATP + 207 glycyl-tRNA(gly) + 13684 H2O + 275 L-alanyl-tRNA(ala) + 150 L-arginyl-tRNA(arg) + 247 L-asparaginyl-tRNA(asn) + 233 L-aspartyl-tRNA(asp) + 25 L-cysteinyl-tRNA(cys) + 230 L-glutaminyl-tRNA(gln) + 298 L-glutamyl-tRNA(glu) + 115 L-histidyl-tRNA(his) + 285 L-isoleucyl-tRNA(ile) + 533 L-leucyl-tRNA(leu) + 357 L-lysyl-tRNA(lys) + 79 L-methionyl-tRNA(met) + 224 L-phenylalanyl-tRNA(phe) + 171 L-prolyl-tRNA(pro) + 392 L-seryl-tRNA(ser) + 300 L-threonyl-tRNA(thr) + 37 L-tryptophanyl-tRNA(trp) + 151 L-tyrosyl-tRNA(tyr) + 252 L-valyl-tRNA(val) => 13683 ADP + apoB100 + 18220 H+ + 13683 Pi + 275 tRNA(ala) + 150 tRNA(arg) + 247 tRNA(asn) + 233 tRNA(asp) + 25 tRNA(cys) + 230 tRNA(gln) + 298 tRNA(glu) + 207 tRNA(gly) + 115 tRNA(his) + 285 tRNA(ile) + 533 tRNA(leu) + 357 tRNA(lys) + 79 tRNA(met) + 224 tRNA(phe) + 171 tRNA(pro) + 392 tRNA(ser) + 300 tRNA(thr) + 37 tRNA(trp) + 151 tRNA(tyr) + 252 tRNA(val) in the cytosol. MAR05154, encoded by APOB. Closed in the default model.
- 372 ATP + 6 glycyl-tRNA(gly) + 373 H2O + 11 L-alanyl-tRNA(ala) + 9 L-arginyl-tRNA(arg) + L-asparaginyl-tRNA(asn) + 8 L-aspartyl-tRNA(asp) + 2 L-cysteinyl-tRNA(cys) + 7 L-glutaminyl-tRNA(gln) + 5 L-glutamyl-tRNA(glu) + L-histidyl-tRNA(his) + 4 L-isoleucyl-tRNA(ile) + 20 L-leucyl-tRNA(leu) + 4 L-lysyl-tRNA(lys) + 5 L-methionyl-tRNA(met) + 3 L-phenylalanyl-tRNA(phe) + 9 L-prolyl-tRNA(pro) + 8 L-seryl-tRNA(ser) + 6 L-threonyl-tRNA(thr) + 4 L-tyrosyl-tRNA(tyr) + 11 L-valyl-tRNA(val) => 372 ADP + apo-[ACP] + 496 H+ + 372 Pi + 11 tRNA(ala) + 9 tRNA(arg) + tRNA(asn) + 8 tRNA(asp) + 2 tRNA(cys) + 7 tRNA(gln) + 5 tRNA(glu) + 6 tRNA(gly) + tRNA(his) + 4 tRNA(ile) + 20 tRNA(leu) + 4 tRNA(lys) + 5 tRNA(met) + 3 tRNA(phe) + 9 tRNA(pro) + 8 tRNA(ser) + 6 tRNA(thr) + 4 tRNA(tyr) + 11 tRNA(val) in the cytosol. MAR05155, no gene assigned. Closed in the default model.
- 261 ATP + 3 glycyl-tRNA(gly) + 262 H2O + 3 L-alanyl-tRNA(ala) + L-arginyl-tRNA(arg) + L-asparaginyl-tRNA(asn) + 13 L-aspartyl-tRNA(asp) + L-cysteinyl-tRNA(cys) + 3 L-glutaminyl-tRNA(gln) + 9 L-glutamyl-tRNA(glu) + L-histidyl-tRNA(his) + 8 L-isoleucyl-tRNA(ile) + 10 L-leucyl-tRNA(leu) + 7 L-lysyl-tRNA(lys) + 5 L-methionyl-tRNA(met) + 3 L-phenylalanyl-tRNA(phe) + 5 L-prolyl-tRNA(pro) + 3 L-seryl-tRNA(ser) + L-threonyl-tRNA(thr) + 4 L-tyrosyl-tRNA(tyr) + 6 L-valyl-tRNA(val) => 261 ADP + 334 H+ + mitoApo-[ACP] + 261 Pi + 3 tRNA(ala) + tRNA(arg) + tRNA(asn) + 13 tRNA(asp) + tRNA(cys) + 3 tRNA(gln) + 9 tRNA(glu) + 3 tRNA(gly) + tRNA(his) + 8 tRNA(ile) + 10 tRNA(leu) + 7 tRNA(lys) + 5 tRNA(met) + 3 tRNA(phe) + 5 tRNA(pro) + 3 tRNA(ser) + tRNA(thr) + 4 tRNA(tyr) + 6 tRNA(val) in the cytosol. MAR05156, no gene assigned. Closed in the default model.
- 249 ATP + 3 glycyl-tRNA(gly) + 250 H2O + 5 L-alanyl-tRNA(ala) + 4 L-arginyl-tRNA(arg) + L-asparaginyl-tRNA(asn) + 4 L-aspartyl-tRNA(asp) + 3 L-glutaminyl-tRNA(gln) + 8 L-glutamyl-tRNA(glu) + 4 L-isoleucyl-tRNA(ile) + 12 L-leucyl-tRNA(leu) + 9 L-lysyl-tRNA(lys) + 2 L-methionyl-tRNA(met) + 4 L-phenylalanyl-tRNA(phe) + 4 L-prolyl-tRNA(pro) + 9 L-seryl-tRNA(ser) + 3 L-threonyl-tRNA(thr) + L-tryptophanyl-tRNA(trp) + 7 L-valyl-tRNA(val) => 249 ADP + apoC1 + 333 H+ + 249 Pi + 5 tRNA(ala) + 4 tRNA(arg) + tRNA(asn) + 4 tRNA(asp) + 3 tRNA(gln) + 8 tRNA(glu) + 3 tRNA(gly) + 4 tRNA(ile) + 12 tRNA(leu) + 9 tRNA(lys) + 2 tRNA(met) + 4 tRNA(phe) + 4 tRNA(pro) + 9 tRNA(ser) + 3 tRNA(thr) + tRNA(trp) + 7 tRNA(val) in the cytosol. MAR05157, encoded by APOC1. Closed in the default model.
- 303 ATP + 5 glycyl-tRNA(gly) + 304 H2O + 7 L-alanyl-tRNA(ala) + 2 L-arginyl-tRNA(arg) + L-asparaginyl-tRNA(asn) + 4 L-aspartyl-tRNA(asp) + 8 L-glutaminyl-tRNA(gln) + 8 L-glutamyl-tRNA(glu) + L-isoleucyl-tRNA(ile) + 15 L-leucyl-tRNA(leu) + 6 L-lysyl-tRNA(lys) + 3 L-methionyl-tRNA(met) + 4 L-phenylalanyl-tRNA(phe) + 5 L-prolyl-tRNA(pro) + 9 L-seryl-tRNA(ser) + 10 L-threonyl-tRNA(thr) + L-tryptophanyl-tRNA(trp) + 5 L-tyrosyl-tRNA(tyr) + 7 L-valyl-tRNA(val) => 303 ADP + apoC2 + 400 H+ + 303 Pi + 7 tRNA(ala) + 2 tRNA(arg) + tRNA(asn) + 4 tRNA(asp) + 8 tRNA(gln) + 8 tRNA(glu) + 5 tRNA(gly) + tRNA(ile) + 15 tRNA(leu) + 6 tRNA(lys) + 3 tRNA(met) + 4 tRNA(phe) + 5 tRNA(pro) + 9 tRNA(ser) + 10 tRNA(thr) + tRNA(trp) + 5 tRNA(tyr) + 7 tRNA(val) in the cytosol. MAR05158, encoded by APOC2. Closed in the default model.
- 297 ATP + 3 glycyl-tRNA(gly) + 298 H2O + 15 L-alanyl-tRNA(ala) + 4 L-arginyl-tRNA(arg) + 7 L-aspartyl-tRNA(asp) + 6 L-glutaminyl-tRNA(gln) + 5 L-glutamyl-tRNA(glu) + L-histidyl-tRNA(his) + 11 L-leucyl-tRNA(leu) + 6 L-lysyl-tRNA(lys) + 3 L-methionyl-tRNA(met) + 4 L-phenylalanyl-tRNA(phe) + 3 L-prolyl-tRNA(pro) + 12 L-seryl-tRNA(ser) + 5 L-threonyl-tRNA(thr) + 3 L-tryptophanyl-tRNA(trp) + 2 L-tyrosyl-tRNA(tyr) + 9 L-valyl-tRNA(val) => 297 ADP + apoC3 + 394 H+ + 297 Pi + 15 tRNA(ala) + 4 tRNA(arg) + 7 tRNA(asp) + 6 tRNA(gln) + 5 tRNA(glu) + 3 tRNA(gly) + tRNA(his) + 11 tRNA(leu) + 6 tRNA(lys) + 3 tRNA(met) + 4 tRNA(phe) + 3 tRNA(pro) + 12 tRNA(ser) + 5 tRNA(thr) + 3 tRNA(trp) + 2 tRNA(tyr) + 9 tRNA(val) in the cytosol. MAR05159, encoded by APOC3. Closed in the default model.
- 8022 ATP + 262 glycyl-tRNA(gly) + 8023 H2O + 134 L-alanyl-tRNA(ala) + 134 L-arginyl-tRNA(arg) + 138 L-asparaginyl-tRNA(asn) + 176 L-aspartyl-tRNA(asp) + 48 L-cysteinyl-tRNA(cys) + 110 L-glutaminyl-tRNA(gln) + 186 L-glutamyl-tRNA(glu) + 62 L-histidyl-tRNA(his) + 104 L-isoleucyl-tRNA(ile) + 166 L-leucyl-tRNA(leu) + 154 L-lysyl-tRNA(lys) + 48 L-methionyl-tRNA(met) + 98 L-phenylalanyl-tRNA(phe) + 114 L-prolyl-tRNA(pro) + 278 L-seryl-tRNA(ser) + 182 L-threonyl-tRNA(thr) + 60 L-tryptophanyl-tRNA(trp) + 98 L-tyrosyl-tRNA(tyr) + 122 L-valyl-tRNA(val) => 8022 ADP + fibrinogen + 10622 H+ + 8022 Pi + 134 tRNA(ala) + 134 tRNA(arg) + 138 tRNA(asn) + 176 tRNA(asp) + 48 tRNA(cys) + 110 tRNA(gln) + 186 tRNA(glu) + 262 tRNA(gly) + 62 tRNA(his) + 104 tRNA(ile) + 166 tRNA(leu) + 154 tRNA(lys) + 48 tRNA(met) + 98 tRNA(phe) + 114 tRNA(pro) + 278 tRNA(ser) + 182 tRNA(thr) + 60 tRNA(trp) + 98 tRNA(tyr) + 122 tRNA(val) in the cytosol. MAR05160, encoded by FGA. Closed in the default model.
- 1218 ATP + 31 glycyl-tRNA(gly) + 1219 H2O + 30 L-alanyl-tRNA(ala) + 9 L-arginyl-tRNA(arg) + 21 L-asparaginyl-tRNA(asn) + 25 L-aspartyl-tRNA(asp) + 12 L-cysteinyl-tRNA(cys) + 17 L-glutaminyl-tRNA(gln) + 25 L-glutamyl-tRNA(glu) + 13 L-histidyl-tRNA(his) + 18 L-isoleucyl-tRNA(ile) + 31 L-leucyl-tRNA(leu) + 35 L-lysyl-tRNA(lys) + 5 L-methionyl-tRNA(met) + 8 L-phenylalanyl-tRNA(phe) + 21 L-prolyl-tRNA(pro) + 18 L-seryl-tRNA(ser) + 22 L-threonyl-tRNA(thr) + 8 L-tryptophanyl-tRNA(trp) + 21 L-tyrosyl-tRNA(tyr) + 36 L-valyl-tRNA(val) => 1218 ADP + 1618 H+ + haptoglobin + 1218 Pi + 30 tRNA(ala) + 9 tRNA(arg) + 21 tRNA(asn) + 25 tRNA(asp) + 12 tRNA(cys) + 17 tRNA(gln) + 25 tRNA(glu) + 31 tRNA(gly) + 13 tRNA(his) + 18 tRNA(ile) + 31 tRNA(leu) + 35 tRNA(lys) + 5 tRNA(met) + 8 tRNA(phe) + 21 tRNA(pro) + 18 tRNA(ser) + 22 tRNA(thr) + 8 tRNA(trp) + 21 tRNA(tyr) + 36 tRNA(val) in the cytosol. MAR05161, no gene assigned. Closed in the default model.
- 2430 ATP + 62 glycyl-tRNA(gly) + 2431 H2O + 37 L-alanyl-tRNA(ala) + 42 L-arginyl-tRNA(arg) + 40 L-asparaginyl-tRNA(asn) + 36 L-aspartyl-tRNA(asp) + 48 L-cysteinyl-tRNA(cys) + 31 L-glutaminyl-tRNA(gln) + 56 L-glutamyl-tRNA(glu) + 24 L-histidyl-tRNA(his) + 22 L-isoleucyl-tRNA(ile) + 48 L-leucyl-tRNA(leu) + 49 L-lysyl-tRNA(lys) + 11 L-methionyl-tRNA(met) + 21 L-phenylalanyl-tRNA(phe) + 69 L-prolyl-tRNA(pro) + 56 L-seryl-tRNA(ser) + 61 L-threonyl-tRNA(thr) + 19 L-tryptophanyl-tRNA(trp) + 30 L-tyrosyl-tRNA(tyr) + 48 L-valyl-tRNA(val) => 2430 ADP + 3239 H+ + 2430 Pi + plasminogen + 37 tRNA(ala) + 42 tRNA(arg) + 40 tRNA(asn) + 36 tRNA(asp) + 48 tRNA(cys) + 31 tRNA(gln) + 56 tRNA(glu) + 62 tRNA(gly) + 24 tRNA(his) + 22 tRNA(ile) + 48 tRNA(leu) + 49 tRNA(lys) + 11 tRNA(met) + 21 tRNA(phe) + 69 tRNA(pro) + 56 tRNA(ser) + 61 tRNA(thr) + 19 tRNA(trp) + 30 tRNA(tyr) + 48 tRNA(val) in the cytosol. MAR05162, encoded by PLG. Closed in the default model.
- 1866 ATP + 49 glycyl-tRNA(gly) + 1867 H2O + 42 L-alanyl-tRNA(ala) + 44 L-arginyl-tRNA(arg) + 25 L-asparaginyl-tRNA(asn) + 35 L-aspartyl-tRNA(asp) + 26 L-cysteinyl-tRNA(cys) + 26 L-glutaminyl-tRNA(gln) + 51 L-glutamyl-tRNA(glu) + 13 L-histidyl-tRNA(his) + 22 L-isoleucyl-tRNA(ile) + 51 L-leucyl-tRNA(leu) + 29 L-lysyl-tRNA(lys) + 9 L-methionyl-tRNA(met) + 21 L-phenylalanyl-tRNA(phe) + 33 L-prolyl-tRNA(pro) + 38 L-seryl-tRNA(ser) + 36 L-threonyl-tRNA(thr) + 14 L-tryptophanyl-tRNA(trp) + 21 L-tyrosyl-tRNA(tyr) + 37 L-valyl-tRNA(val) => 1866 ADP + 2475 H+ + 1866 Pi + prothrombin + 42 tRNA(ala) + 44 tRNA(arg) + 25 tRNA(asn) + 35 tRNA(asp) + 26 tRNA(cys) + 26 tRNA(gln) + 51 tRNA(glu) + 49 tRNA(gly) + 13 tRNA(his) + 22 tRNA(ile) + 51 tRNA(leu) + 29 tRNA(lys) + 9 tRNA(met) + 21 tRNA(phe) + 33 tRNA(pro) + 38 tRNA(ser) + 36 tRNA(thr) + 14 tRNA(trp) + 21 tRNA(tyr) + 37 tRNA(val) in the cytosol. MAR05163, encoded by F2. Closed in the default model.
- 2094 ATP + 52 glycyl-tRNA(gly) + 2095 H2O + 61 L-alanyl-tRNA(ala) + 27 L-arginyl-tRNA(arg) + 34 L-asparaginyl-tRNA(asn) + 45 L-aspartyl-tRNA(asp) + 40 L-cysteinyl-tRNA(cys) + 17 L-glutaminyl-tRNA(gln) + 42 L-glutamyl-tRNA(glu) + 19 L-histidyl-tRNA(his) + 15 L-isoleucyl-tRNA(ile) + 65 L-leucyl-tRNA(leu) + 58 L-lysyl-tRNA(lys) + 10 L-methionyl-tRNA(met) + 28 L-phenylalanyl-tRNA(phe) + 32 L-prolyl-tRNA(pro) + 41 L-seryl-tRNA(ser) + 30 L-threonyl-tRNA(thr) + 8 L-tryptophanyl-tRNA(trp) + 26 L-tyrosyl-tRNA(tyr) + 48 L-valyl-tRNA(val) => MAM00186c + 2094 ADP + 2790 H+ + 2094 Pi + 61 tRNA(ala) + 27 tRNA(arg) + 34 tRNA(asn) + 45 tRNA(asp) + 40 tRNA(cys) + 17 tRNA(gln) + 42 tRNA(glu) + 52 tRNA(gly) + 19 tRNA(his) + 15 tRNA(ile) + 65 tRNA(leu) + 58 tRNA(lys) + 10 tRNA(met) + 28 tRNA(phe) + 32 tRNA(pro) + 41 tRNA(ser) + 30 tRNA(thr) + 8 tRNA(trp) + 26 tRNA(tyr) + 48 tRNA(val) in the cytosol. MAR05164, encoded by TFRC.
- 951 ATP + 18 glycyl-tRNA(gly) + 952 H2O + 39 L-alanyl-tRNA(ala) + 34 L-arginyl-tRNA(arg) + L-asparaginyl-tRNA(asn) + 11 L-aspartyl-tRNA(asp) + 2 L-cysteinyl-tRNA(cys) + 32 L-glutaminyl-tRNA(gln) + 40 L-glutamyl-tRNA(glu) + 2 L-histidyl-tRNA(his) + 2 L-isoleucyl-tRNA(ile) + 41 L-leucyl-tRNA(leu) + 13 L-lysyl-tRNA(lys) + 8 L-methionyl-tRNA(met) + 4 L-phenylalanyl-tRNA(phe) + 8 L-prolyl-tRNA(pro) + 14 L-seryl-tRNA(ser) + 12 L-threonyl-tRNA(thr) + 8 L-tryptophanyl-tRNA(trp) + 4 L-tyrosyl-tRNA(tyr) + 24 L-valyl-tRNA(val) => 951 ADP + apoE + 1264 H+ + 951 Pi + 39 tRNA(ala) + 34 tRNA(arg) + tRNA(asn) + 11 tRNA(asp) + 2 tRNA(cys) + 32 tRNA(gln) + 40 tRNA(glu) + 18 tRNA(gly) + 2 tRNA(his) + 2 tRNA(ile) + 41 tRNA(leu) + 13 tRNA(lys) + 8 tRNA(met) + 4 tRNA(phe) + 8 tRNA(pro) + 14 tRNA(ser) + 12 tRNA(thr) + 8 tRNA(trp) + 4 tRNA(tyr) + 24 tRNA(val) in the cytosol. MAR05165, encoded by APOE.
- 801 ATP + 11 glycyl-tRNA(gly) + 802 H2O + 23 L-alanyl-tRNA(ala) + 17 L-arginyl-tRNA(arg) + 5 L-asparaginyl-tRNA(asn) + 16 L-aspartyl-tRNA(asp) + 19 L-glutaminyl-tRNA(gln) + 30 L-glutamyl-tRNA(glu) + 6 L-histidyl-tRNA(his) + 41 L-leucyl-tRNA(leu) + 22 L-lysyl-tRNA(lys) + 4 L-methionyl-tRNA(met) + 8 L-phenylalanyl-tRNA(phe) + 10 L-prolyl-tRNA(pro) + 16 L-seryl-tRNA(ser) + 12 L-threonyl-tRNA(thr) + 5 L-tryptophanyl-tRNA(trp) + 7 L-tyrosyl-tRNA(tyr) + 15 L-valyl-tRNA(val) => 801 ADP + apoA1 + 1061 H+ + 801 Pi + 23 tRNA(ala) + 17 tRNA(arg) + 5 tRNA(asn) + 16 tRNA(asp) + 19 tRNA(gln) + 30 tRNA(glu) + 11 tRNA(gly) + 6 tRNA(his) + 41 tRNA(leu) + 22 tRNA(lys) + 4 tRNA(met) + 8 tRNA(phe) + 10 tRNA(pro) + 16 tRNA(ser) + 12 tRNA(thr) + 5 tRNA(trp) + 7 tRNA(tyr) + 15 tRNA(val) in the cytosol. MAR05166 (EC 3.4.24.19), encoded by BMP1.
- 315 ATP + 5 glycyl-tRNA(gly) + 316 H2O + 8 L-alanyl-tRNA(ala) + 3 L-asparaginyl-tRNA(asn) + 7 L-aspartyl-tRNA(asp) + 5 L-cysteinyl-tRNA(cys) + 5 L-glutaminyl-tRNA(gln) + 10 L-glutamyl-tRNA(glu) + L-histidyl-tRNA(his) + 4 L-isoleucyl-tRNA(ile) + 6 L-leucyl-tRNA(leu) + 12 L-lysyl-tRNA(lys) + 3 L-methionyl-tRNA(met) + 9 L-phenylalanyl-tRNA(phe) + 3 L-prolyl-tRNA(pro) + 7 L-seryl-tRNA(ser) + 4 L-threonyl-tRNA(thr) + L-tryptophanyl-tRNA(trp) + L-tyrosyl-tRNA(tyr) + 11 L-valyl-tRNA(val) => 315 ADP + 415 H+ + 315 Pi + thioredoxin + 8 tRNA(ala) + 3 tRNA(asn) + 7 tRNA(asp) + 5 tRNA(cys) + 5 tRNA(gln) + 10 tRNA(glu) + 5 tRNA(gly) + tRNA(his) + 4 tRNA(ile) + 6 tRNA(leu) + 12 tRNA(lys) + 3 tRNA(met) + 9 tRNA(phe) + 3 tRNA(pro) + 7 tRNA(ser) + 4 tRNA(thr) + tRNA(trp) + tRNA(tyr) + 11 tRNA(val) in the cytosol. MAR05167, no gene assigned. PMID 14702039, 15164053, 16097034, 1874447, 1998498, 2176490, 2785919, 3170595. Closed in the default model.
- 498 ATP + 10 glycyl-tRNA(gly) + 499 H2O + 11 L-alanyl-tRNA(ala) + 9 L-arginyl-tRNA(arg) + 4 L-asparaginyl-tRNA(asn) + 12 L-aspartyl-tRNA(asp) + 3 L-cysteinyl-tRNA(cys) + 10 L-glutaminyl-tRNA(gln) + 6 L-glutamyl-tRNA(glu) + 3 L-histidyl-tRNA(his) + 9 L-isoleucyl-tRNA(ile) + 15 L-leucyl-tRNA(leu) + 11 L-lysyl-tRNA(lys) + 4 L-methionyl-tRNA(met) + 6 L-phenylalanyl-tRNA(phe) + 12 L-prolyl-tRNA(pro) + 8 L-seryl-tRNA(ser) + 12 L-threonyl-tRNA(thr) + 2 L-tryptophanyl-tRNA(trp) + 2 L-tyrosyl-tRNA(tyr) + 17 L-valyl-tRNA(val) => 498 ADP + 666 H+ + mitothioredoxin + 498 Pi + 11 tRNA(ala) + 9 tRNA(arg) + 4 tRNA(asn) + 12 tRNA(asp) + 3 tRNA(cys) + 10 tRNA(gln) + 6 tRNA(glu) + 10 tRNA(gly) + 3 tRNA(his) + 9 tRNA(ile) + 15 tRNA(leu) + 11 tRNA(lys) + 4 tRNA(met) + 6 tRNA(phe) + 12 tRNA(pro) + 8 tRNA(ser) + 12 tRNA(thr) + 2 tRNA(trp) + 2 tRNA(tyr) + 17 tRNA(val) in the cytosol. MAR05168, no gene assigned. PMID 10591208, 12032145, 12080052, 15461802, 15489334, 16195549. Closed in the default model.
- 855 ATP + 21 glycyl-tRNA(gly) + 856 H2O + 21 L-alanyl-tRNA(ala) + 20 L-arginyl-tRNA(arg) + 11 L-asparaginyl-tRNA(asn) + 10 L-aspartyl-tRNA(asp) + 5 L-cysteinyl-tRNA(cys) + 17 L-glutaminyl-tRNA(gln) + 22 L-glutamyl-tRNA(glu) + 6 L-histidyl-tRNA(his) + 10 L-isoleucyl-tRNA(ile) + 31 L-leucyl-tRNA(leu) + 19 L-lysyl-tRNA(lys) + 12 L-methionyl-tRNA(met) + 6 L-phenylalanyl-tRNA(phe) + 12 L-prolyl-tRNA(pro) + 20 L-seryl-tRNA(ser) + 12 L-threonyl-tRNA(thr) + 5 L-tryptophanyl-tRNA(trp) + 4 L-tyrosyl-tRNA(tyr) + 21 L-valyl-tRNA(val) => 855 ADP + 1147 H+ + 855 Pi + STAR + 21 tRNA(ala) + 20 tRNA(arg) + 11 tRNA(asn) + 10 tRNA(asp) + 5 tRNA(cys) + 17 tRNA(gln) + 22 tRNA(glu) + 21 tRNA(gly) + 6 tRNA(his) + 10 tRNA(ile) + 31 tRNA(leu) + 19 tRNA(lys) + 12 tRNA(met) + 6 tRNA(phe) + 12 tRNA(pro) + 20 tRNA(ser) + 12 tRNA(thr) + 5 tRNA(trp) + 4 tRNA(tyr) + 21 tRNA(val) in the cytosol. MAR05169, no gene assigned. Closed in the default model.
- 579 ATP + 13 glycyl-tRNA(gly) + 580 H2O + 10 L-alanyl-tRNA(ala) + 4 L-arginyl-tRNA(arg) + 3 L-asparaginyl-tRNA(asn) + 9 L-aspartyl-tRNA(asp) + 8 L-cysteinyl-tRNA(cys) + 4 L-glutaminyl-tRNA(gln) + 11 L-glutamyl-tRNA(glu) + 3 L-histidyl-tRNA(his) + 12 L-isoleucyl-tRNA(ile) + 28 L-leucyl-tRNA(leu) + 11 L-lysyl-tRNA(lys) + 4 L-methionyl-tRNA(met) + 5 L-phenylalanyl-tRNA(phe) + 19 L-prolyl-tRNA(pro) + 20 L-seryl-tRNA(ser) + 10 L-threonyl-tRNA(thr) + 3 L-tryptophanyl-tRNA(trp) + 4 L-tyrosyl-tRNA(tyr) + 12 L-valyl-tRNA(val) => 579 ADP + GM2A + 767 H+ + 579 Pi + 10 tRNA(ala) + 4 tRNA(arg) + 3 tRNA(asn) + 9 tRNA(asp) + 8 tRNA(cys) + 4 tRNA(gln) + 11 tRNA(glu) + 13 tRNA(gly) + 3 tRNA(his) + 12 tRNA(ile) + 28 tRNA(leu) + 11 tRNA(lys) + 4 tRNA(met) + 5 tRNA(phe) + 19 tRNA(pro) + 20 tRNA(ser) + 10 tRNA(thr) + 3 tRNA(trp) + 4 tRNA(tyr) + 12 tRNA(val) in the cytosol. MAR05170, no gene assigned. Closed in the default model.
- 975 ATP + 28 glycyl-tRNA(gly) + 976 H2O + 38 L-alanyl-tRNA(ala) + 23 L-arginyl-tRNA(arg) + 5 L-asparaginyl-tRNA(asn) + 14 L-aspartyl-tRNA(asp) + 6 L-cysteinyl-tRNA(cys) + 7 L-glutaminyl-tRNA(gln) + 15 L-glutamyl-tRNA(glu) + 10 L-histidyl-tRNA(his) + 6 L-isoleucyl-tRNA(ile) + 37 L-leucyl-tRNA(leu) + 14 L-lysyl-tRNA(lys) + 14 L-methionyl-tRNA(met) + 10 L-phenylalanyl-tRNA(phe) + 26 L-prolyl-tRNA(pro) + 25 L-seryl-tRNA(ser) + 10 L-threonyl-tRNA(thr) + 3 L-tryptophanyl-tRNA(trp) + 14 L-tyrosyl-tRNA(tyr) + 20 L-valyl-tRNA(val) => 975 ADP + apocytochrome-C + 1308 H+ + 975 Pi + 38 tRNA(ala) + 23 tRNA(arg) + 5 tRNA(asn) + 14 tRNA(asp) + 6 tRNA(cys) + 7 tRNA(gln) + 15 tRNA(glu) + 28 tRNA(gly) + 10 tRNA(his) + 6 tRNA(ile) + 37 tRNA(leu) + 14 tRNA(lys) + 14 tRNA(met) + 10 tRNA(phe) + 26 tRNA(pro) + 25 tRNA(ser) + 10 tRNA(thr) + 3 tRNA(trp) + 14 tRNA(tyr) + 20 tRNA(val) in the cytosol. MAR05171, no gene assigned. Closed in the default model.
- 1050 ATP + 18 glycyl-tRNA(gly) + 1051 H2O + 22 L-alanyl-tRNA(ala) + 12 L-arginyl-tRNA(arg) + 12 L-asparaginyl-tRNA(asn) + 26 L-aspartyl-tRNA(asp) + 6 L-cysteinyl-tRNA(cys) + 14 L-glutaminyl-tRNA(gln) + 15 L-glutamyl-tRNA(glu) + 9 L-histidyl-tRNA(his) + 12 L-isoleucyl-tRNA(ile) + 39 L-leucyl-tRNA(leu) + 18 L-lysyl-tRNA(lys) + 8 L-methionyl-tRNA(met) + 20 L-phenylalanyl-tRNA(phe) + 15 L-prolyl-tRNA(pro) + 31 L-seryl-tRNA(ser) + 25 L-threonyl-tRNA(thr) + 7 L-tryptophanyl-tRNA(trp) + 13 L-tyrosyl-tRNA(tyr) + 28 L-valyl-tRNA(val) => 1050 ADP + glycogenin + 1389 H+ + 1050 Pi + 22 tRNA(ala) + 12 tRNA(arg) + 12 tRNA(asn) + 26 tRNA(asp) + 6 tRNA(cys) + 14 tRNA(gln) + 15 tRNA(glu) + 18 tRNA(gly) + 9 tRNA(his) + 12 tRNA(ile) + 39 tRNA(leu) + 18 tRNA(lys) + 8 tRNA(met) + 20 tRNA(phe) + 15 tRNA(pro) + 31 tRNA(ser) + 25 tRNA(thr) + 7 tRNA(trp) + 13 tRNA(tyr) + 28 tRNA(val) in the cytosol. MAR05172, no gene assigned. PMID 10395894, 10721716, 15489334, 8602861, 8661012. Closed in the default model.
- 1425 ATP + 32 glycyl-tRNA(gly) + 1426 H2O + 34 L-alanyl-tRNA(ala) + 22 L-arginyl-tRNA(arg) + 20 L-asparaginyl-tRNA(asn) + 22 L-aspartyl-tRNA(asp) + 10 L-cysteinyl-tRNA(cys) + 13 L-glutaminyl-tRNA(gln) + 31 L-glutamyl-tRNA(glu) + 16 L-histidyl-tRNA(his) + 25 L-isoleucyl-tRNA(ile) + 38 L-leucyl-tRNA(leu) + 35 L-lysyl-tRNA(lys) + 7 L-methionyl-tRNA(met) + 21 L-phenylalanyl-tRNA(phe) + 20 L-prolyl-tRNA(pro) + 43 L-seryl-tRNA(ser) + 25 L-threonyl-tRNA(thr) + 9 L-tryptophanyl-tRNA(trp) + 17 L-tyrosyl-tRNA(tyr) + 35 L-valyl-tRNA(val) => 1425 ADP + 1904 H+ + LPL + 1425 Pi + 34 tRNA(ala) + 22 tRNA(arg) + 20 tRNA(asn) + 22 tRNA(asp) + 10 tRNA(cys) + 13 tRNA(gln) + 31 tRNA(glu) + 32 tRNA(gly) + 16 tRNA(his) + 25 tRNA(ile) + 38 tRNA(leu) + 35 tRNA(lys) + 7 tRNA(met) + 21 tRNA(phe) + 20 tRNA(pro) + 43 tRNA(ser) + 25 tRNA(thr) + 9 tRNA(trp) + 17 tRNA(tyr) + 35 tRNA(val) in the cytosol. MAR05174, no gene assigned. Closed in the default model.
- 0.6 alanine + 0.377 arginine + 0.2881 asparagine + 0.359 aspartate + 0.145 cysteine + 0.386 glutamate + 0.322 glutamine + 0.538 glycine + 0.143 histidine + 0.324 isoleucine + 0.564 leucine + 0.57 lysine + 0.138 methionine + 0.219 phenylalanine + 0.313 proline + 0.43 serine + 0.386 threonine + 0.044 tryptophan + 0.182 tyrosine + 0.416 valine => [protein] in the cytosol. PROTEIN_BS, no gene assigned.

Genes: ALB, SERPINA3, SERPINA1, APOB, APOC1, APOC2, APOC3, FGA, PLG, F2, TFRC, APOE, BMP1